AGORA2 Enterococcus faecalis T13: NAD metabolism
Organism: Enterococcus faecalis T13
11 reactions and 9 genes.

- ATP + NAD+ → ADP + H+ + NADP+ in the cytosol. NAD Kinase (EC 2.7.1.23), encoded by UMI_RS13945. Rhea 18632; KEGG R00104; MetaNetX MNXR101882.
- dTTP + NAD+ → dTDP + H+ + NADP+ in the cytosol. NAD kinase (dTTP) (EC 2.7.1.23), encoded by UMI_RS13945. MetaNetX MNXR94325.
- Hydrogen peroxide + H+ + NADH → 2 H2O + NAD+ in the cytosol. NADH peroxidase, encoded by UMI_RS11330.
- phosphate + N-Ribosylnicotinamide ⇌ H+ + Nicotinamide + alpha-D-Ribose 1-phosphate in the cytosol. Purine-Nucleoside Phosphorylase (EC 2.4.2.-, 2.4.2.1), encoded by (UMI_RS04020 or UMI_RS04015) or UMI_RS04015. KEGG R02294; MetaNetX MNXR103048.
- H2O + Nicotinamide → Nicotinate + Ammonium in the cytosol. nicotinamidase (EC 3.5.1.19), encoded by UMI_RS16030. MetaNetX MNXR83458.
- H+ + Nicotinate + 5-Phospho-alpha-D-ribose 1-diphosphate → Nicotinate D-ribonucleotide + Diphosphate in the cytosol. NAPRTase (EC 2.4.2.11), encoded by UMI_RS13750. MetaNetX MNXR101910.
- ATP + H+ + Nicotinate D-ribonucleotide → Deamino-NAD+ + Diphosphate in the cytosol. Nicotinate-Nucleotide Adenylyltransferase (EC 2.7.7.1, 2.7.7.18), encoded by 1158663.3.2268_4.peg. Rhea 22863; KEGG R03005; MetaNetX MNXR101978.
- ATP + Deamino-NAD+ + Ammonium → AMP + H+ + NAD+ + Diphosphate in the cytosol. NAD synthase (nh3) (EC 6.3.1.5, 6.3.5.1), encoded by 1158663.3.2087.peg. Rhea 21191; KEGG R00189; MetaNetX MNXR101897.
- 5,6-Dimethylbenzimidazole + Nicotinate D-ribonucleotide → N1-(5-Phospho-alpha-D-ribosyl)-5,6-dimethylbenzimidazole + H+ + Nicotinate in the cytosol. Nicotinate-nucleotide dimethylbenzimidazole phosphoribosyltransferase (EC 2.4.2.21), no gene assigned. MetaNetX MNXR3837.
- H+ + Nicotinate + alpha-D-Ribose 1-phosphate ⇌ Nicotinate D-ribonucleoside + phosphate in the cytosol. nucleotide phosphatase (EC 2.4.2.1), encoded by UMI_RS04020 or UMI_RS04015. MetaNetX MNXR3856.
- H2O + Nicotinate D-ribonucleotide → Nicotinate D-ribonucleoside + phosphate in the cytosol. Nicotinate D-Ribonucleotide Phosphohydrolase (EC 3.1.3.-, 3.1.3.5), encoded by UMI_RS03560. Rhea 30938; KEGG R03346; MetaNetX MNXR102027.

Genes: UMI_RS13945, 1158663.3.2087.peg, UMI_RS13750, UMI_RS16030, 1158663.3.2268_4.peg, UMI_RS04020, UMI_RS04015, UMI_RS11330, UMI_RS03560